Glutathione metabolism in Hymenobacter swuensis DY53
Subsystem of KBase model GCF_000576555.1, a genome-scale metabolic model of Hymenobacter swuensis DY53. It holds 3 reactions and 7 genes.
The model file names no subsystems; reactions are grouped by the subsystem or pathway that their identifiers have in BiGG, VMH, KEGG or MetaCyc, so a group may be only a fragment of its pathway.

1. Glutathione:hydrogen-peroxide oxidoreductase, EC 1.11.1.9
   H2O2 + 2 GSH → 2 H2O + Oxidized glutathione  (cytosol)
   Genes: HSW_RS14505 and HSW_RS15875

2. glutathione gamma-glutamylaminopeptidase, EC 2.3.2.2, 3.4.19.13
   H2O + GSH ⇌ L-Glutamate + Cys-Gly  (cytosol)
   Genes: HSW_RS06410

3. L-cysteinylglycine dipeptidase, EC 3.4.11.1, 3.4.11.2, 3.4.11.23
   H2O + Cys-Gly ⇌ Glycine + L-Cysteine  (cytosol)
   Genes: HSW_RS18700 or HSW_RS13915 or (HSW_RS13285 and HSW_RS17350) or (HSW_RS13285 and HSW_RS17350)

Genes: HSW_RS18700, HSW_RS13915, HSW_RS13285, HSW_RS17350, HSW_RS14505, HSW_RS15875, HSW_RS06410